Metabolic pathways - Arthrobacter zhaoxinii (part 3 of 6)
KEGG pathway azx01100
Organism: Arthrobacter zhaoxinii (Prokaryotes > Bacteria > Actinomycetota > Arthrobacter)
Derived from the reference map by orthology, which does not show that the pathway is active here.

Heme biosynthesis, plants and bacteria, glutamate => heme (module M00121, partly present):
1. L-Glutamate <=> L-Glutamyl-tRNA(Glu). tRNA(Glu) + L-Glutamate + ATP <=> L-Glutamyl-tRNA(Glu) + Diphosphate + AMP (R05578, EC 6.1.1.17). Catalysed by glutamyl-tRNA synthetase: gluQRS (N2K95_03175), gltX (N2K95_10645).
2. L-Glutamyl-tRNA(Glu) <=> (S)-4-Amino-5-oxopentanoate. Reaction R04109 (N2K95_11920), as in step 1 of module M00926.
3. (S)-4-Amino-5-oxopentanoate <=> 5-Aminolevulinate. Reaction R02272 (hemL), as in step 2 of module M00926.
4. 5-Aminolevulinate <=> Porphobilinogen. Reaction R00036 (hemB), as in step 3 of module M00926.
5. Porphobilinogen <=> Hydroxymethylbilane. Reaction R00084 (hemC), as in step 4 of module M00926.
6. Hydroxymethylbilane <=> Uroporphyrinogen III. Reaction R03165 (N2K95_11890), as in step 5 of module M00926.
7. Uroporphyrinogen III <=> Coproporphyrinogen III. Reaction R03197 (hemE), as in step 6 of module M00926.
8. Coproporphyrinogen III <=> Protoporphyrinogen IX. Reaction R03220 or R06895. No gene is listed for this step.
9. Protoporphyrinogen IX <=> Protoporphyrin. Protoporphyrinogen IX + 3 Oxygen <=> Protoporphyrin + 3 Hydrogen peroxide (R03222, EC 1.3.3.4). Catalysed by protoporphyrinogen/coproporphyrinogen III oxidase: hemG.
10. Protoporphyrin <=> Heme. Protoporphyrin + Fe2+ <=> Heme + 2 H+ (R00310, EC 4.98.1.1). Catalysed by protoporphyrin/coproporphyrin ferrochelatase: N2K95_11900.

Leucine degradation, leucine => acetoacetate + acetyl-CoA (module M00036, partly present):
1. L-Leucine <=> 4-Methyl-2-oxopentanoate. L-Leucine + 2-Oxoglutarate <=> 4-Methyl-2-oxopentanoate + L-Glutamate (R01090, EC 2.6.1.42). Catalysed by branched-chain amino acid aminotransferase: N2K95_10685.
2. 4-Methyl-2-oxopentanoate + Enzyme N6-(lipoyl)lysine => [Dihydrolipoyllysine-residue (2-methylpropanoyl)transferase] S-(3-methylbutanoyl)dihydrolipoyllysine. 4-Methyl-2-oxopentanoate + Thiamin diphosphate <=> 3-Methyl-1-hydroxybutyl-ThPP + CO2 (R07601, EC 1.2.4.4). Catalysed by 2-oxoisovalerate dehydrogenase E1 component subunit alpha: pdhA (N2K95_05335), N2K95_10870, pdhA (N2K95_13315), pdhA (N2K95_15490); 2-oxoisovalerate dehydrogenase E1 component subunit beta: N2K95_05340, N2K95_10875, N2K95_13310, N2K95_15485. Then: 3-Methyl-1-hydroxybutyl-ThPP + Enzyme N6-(lipoyl)lysine <=> [Dihydrolipoyllysine-residue (2-methylpropanoyl)transferase] S-(3-methylbutanoyl)dihydrolipoyllysine + Thiamin diphosphate (R07602, EC 1.2.4.4). Catalysed by 2-oxoisovalerate dehydrogenase E1 component subunit alpha: pdhA, N2K95_10870; 2-oxoisovalerate dehydrogenase E1 component subunit beta: N2K95_05340, N2K95_10875, N2K95_13310, N2K95_15485.
3. [Dihydrolipoyllysine-residue (2-methylpropanoyl)transferase] S-(3-methylbutanoyl)dihydrolipoyllysine <=> 3-Methylbutanoyl-CoA + Enzyme N6-(dihydrolipoyl)lysine. 3-Methylbutanoyl-CoA + Enzyme N6-(dihydrolipoyl)lysine <=> CoA + [Dihydrolipoyllysine-residue (2-methylpropanoyl)transferase] S-(3-methylbutanoyl)dihydrolipoyllysine (R04097, EC 2.3.1.168). Catalysed by 2-oxoisovalerate dehydrogenase E2 component (dihydrolipoyl transacylase): N2K95_05345, N2K95_13305, N2K95_15480.
4. Enzyme N6-(dihydrolipoyl)lysine <=> Enzyme N6-(lipoyl)lysine. Reaction R07618 (lpdA), as in step 6 of module M00009.
5. From the product of step 3: 3-Methylbutanoyl-CoA <=> 3-Methylcrotonyl-CoA. 3-Methylbutanoyl-CoA + FAD <=> 3-Methylcrotonyl-CoA + FADH2 (R04095, EC 1.3.8.7). Catalysed by acyl-CoA dehydrogenase: N2K95_14205.
6. 3-Methylcrotonyl-CoA <=> 3-Methylglutaconyl-CoA. ATP + 3-Methylcrotonyl-CoA + HCO3- <=> ADP + Orthophosphate + 3-Methylglutaconyl-CoA (R04138, EC 6.4.1.4). Catalysed by 3-methylcrotonyl-CoA carboxylase alpha subunit: N2K95_05370; 3-methylcrotonyl-CoA carboxylase beta subunit: N2K95_05365.
7. 3-Methylglutaconyl-CoA <=> (S)-3-Hydroxy-3-methylglutaryl-CoA. Reaction R02085. No gene is listed for this step.
8. (S)-3-Hydroxy-3-methylglutaryl-CoA <=> Acetoacetate. Reaction R01360. No gene is listed for this step.

Menaquinone biosynthesis, chorismate (+ polyprenyl-PP) => menaquinol (module M00116, partly present):
1. Chorismate <=> Isochorismate (R01717, EC 5.4.4.2). Catalysed by menaquinone-specific isochorismate synthase: N2K95_13245.
2. Isochorismate <=> 2-Succinyl-5-enolpyruvyl-6-hydroxy-3-cyclohexene-1-carboxylate. Isochorismate + 2-Oxoglutarate <=> 2-Succinyl-5-enolpyruvyl-6-hydroxy-3-cyclohexene-1-carboxylate + CO2 (R08165, EC 2.2.1.9). Catalysed by 2-succinyl-5-enolpyruvyl-6-hydroxy-3-cyclohexene-1-carboxylate synthase: menD (N2K95_13270).
3. 2-Succinyl-5-enolpyruvyl-6-hydroxy-3-cyclohexene-1-carboxylate <=> (1R,6R)-6-Hydroxy-2-succinylcyclohexa-2,4-diene-1-carboxylate. Reaction R08166. No gene is listed for this step.
4. (1R,6R)-6-Hydroxy-2-succinylcyclohexa-2,4-diene-1-carboxylate <=> 2-Succinylbenzoate. 2-Succinylbenzoate + H2O <=> (1R,6R)-6-Hydroxy-2-succinylcyclohexa-2,4-diene-1-carboxylate (R04031, EC 4.2.1.113). Catalysed by o-succinylbenzoate synthase: N2K95_13285.
5. 2-Succinylbenzoate <=> 2-Succinylbenzoyl-CoA. ATP + 2-Succinylbenzoate + CoA <=> AMP + Diphosphate + 2-Succinylbenzoyl-CoA (R04030, EC 6.2.1.26). Catalysed by o-succinylbenzoate---CoA ligase: N2K95_13485.
6. 2-Succinylbenzoyl-CoA <=> 1,4-Dihydroxy-2-naphthoyl-CoA. 2-Succinylbenzoyl-CoA <=> 1,4-Dihydroxy-2-naphthoyl-CoA + H2O (R07263, EC 4.1.3.36). Catalysed by naphthoate synthase: N2K95_13480.
7. 1,4-Dihydroxy-2-naphthoyl-CoA <=> 1,4-Dihydroxy-2-naphthoate. Reaction R07262. No gene is listed for this step.
8. 1,4-Dihydroxy-2-naphthoate + all-trans-Polyprenyl diphosphate <=> Demethylmenaquinol. all-trans-Polyprenyl diphosphate + 1,4-Dihydroxy-2-naphthoate <=> Demethylmenaquinol + Diphosphate + CO2 (R10757, EC 2.5.1.74). Catalysed by 1,4-dihydroxy-2-naphthoate polyprenyltransferase: N2K95_13490.
9. Demethylmenaquinol <=> Menaquinol. Demethylmenaquinol + S-Adenosyl-L-methionine <=> Menaquinol + S-Adenosyl-L-homocysteine (R09736, EC 2.1.1.163). Catalysed by demethylmenaquinone methyltransferase / 2-methoxy-6-polyprenyl-1,4-benzoquinol methylase: N2K95_13240.

Phenylacetate degradation, phenylaxetate => acetyl-CoA/succinyl-CoA (module M00878, partly present):
1. Phenylacetic acid <=> Phenylacetyl-CoA. ATP + Phenylacetic acid + CoA <=> AMP + Diphosphate + Phenylacetyl-CoA (R02539, EC 6.2.1.30). Catalysed by phenylacetate-CoA ligase: paaF (N2K95_13380).
2. Phenylacetyl-CoA <=> 2-(1,2-Epoxy-1,2-dihydrophenyl)acetyl-CoA. Phenylacetyl-CoA + Oxygen + NADPH + H+ <=> 2-(1,2-Epoxy-1,2-dihydrophenyl)acetyl-CoA + H2O + NADP+ (R09838, EC 1.14.13.149). Catalysed by ring-1,2-phenylacetyl-CoA epoxidase subunit PaaA: paaA (N2K95_13355); ring-1,2-phenylacetyl-CoA epoxidase subunit PaaB: paaB (N2K95_13350); ring-1,2-phenylacetyl-CoA epoxidase subunit PaaC: paaC (N2K95_13345); ring-1,2-phenylacetyl-CoA epoxidase subunit PaaD: paaJ (N2K95_13340); ring-1,2-phenylacetyl-CoA epoxidase subunit PaaE: paaK (N2K95_13335).
3. 2-(1,2-Epoxy-1,2-dihydrophenyl)acetyl-CoA <=> 2-Oxepin-2(3H)-ylideneacetyl-CoA. Reaction R09837. No gene is listed for this step.
4. 2-Oxepin-2(3H)-ylideneacetyl-CoA <=> 3-Oxo-5,6-dehydrosuberyl-CoA semialdehyde. 2-Oxepin-2(3H)-ylideneacetyl-CoA + H2O <=> 3-Oxo-5,6-dehydrosuberyl-CoA semialdehyde (R09836, EC 3.3.2.12). Catalysed by oxepin-CoA hydrolase / 3-oxo-5,6-dehydrosuberyl-CoA semialdehyde dehydrogenase: paaZ (N2K95_13405).
5. 3-Oxo-5,6-dehydrosuberyl-CoA semialdehyde <=> 3-Oxo-5,6-dehydrosuberyl-CoA. 3-Oxo-5,6-dehydrosuberyl-CoA semialdehyde + NADP+ + H2O <=> 3-Oxo-5,6-dehydrosuberyl-CoA + NADPH + H+ (R09820, EC 1.2.1.91). Catalysed by oxepin-CoA hydrolase / 3-oxo-5,6-dehydrosuberyl-CoA semialdehyde dehydrogenase: paaZ.
6. 3-Oxo-5,6-dehydrosuberyl-CoA <=> 5-Carboxy-2-pentenoyl-CoA. Reaction R09839. No gene is listed for this step.
7. 5-Carboxy-2-pentenoyl-CoA <=> (3S)-3-Hydroxyadipyl-CoA. 5-Carboxy-2-pentenoyl-CoA + H2O <=> (3S)-3-Hydroxyadipyl-CoA (R06942, EC 4.2.1.17). Catalysed by enoyl-CoA hydratase: N2K95_11345.
8. (3S)-3-Hydroxyadipyl-CoA <=> 3-Oxoadipyl-CoA. (3S)-3-Hydroxyadipyl-CoA + NAD+ <=> 3-Oxoadipyl-CoA + NADH + H+ (R06941, EC 1.1.1.157). Catalysed by 3-hydroxybutyryl-CoA dehydrogenase: N2K95_03650, N2K95_15880.
9. 3-Oxoadipyl-CoA <=> Succinyl-CoA. Succinyl-CoA + Acetyl-CoA <=> CoA + 3-Oxoadipyl-CoA (R00829, EC 2.3.1.16). Catalysed by acetyl-CoA acyltransferase: N2K95_06920, N2K95_06710.

Tryptophan biosynthesis, chorismate => tryptophan (module M00023, partly present):
1. Chorismate <=> Anthranilate. Chorismate + Ammonia <=> Anthranilate + Pyruvate + H2O (R00985, EC 4.1.3.27). Catalysed by anthranilate synthase component I: N2K95_07545. Alternatively: Chorismate + L-Glutamine <=> Anthranilate + Pyruvate + L-Glutamate (R00986, EC 4.1.3.27). Catalysed by anthranilate synthase component I: N2K95_07545.
2. Anthranilate <=> N-(5-Phospho-D-ribosyl)anthranilate. N-(5-Phospho-D-ribosyl)anthranilate + Diphosphate <=> Anthranilate + 5-Phospho-alpha-D-ribose 1-diphosphate (R01073, EC 2.4.2.18). Catalysed by anthranilate phosphoribosyltransferase: trpD (N2K95_08840).
3. N-(5-Phospho-D-ribosyl)anthranilate <=> 1-(2-Carboxyphenylamino)-1-deoxy-D-ribulose 5-phosphate (R03509, EC 5.3.1.24). Catalysed by phosphoribosyl isomerase A: priA.
4. 1-(2-Carboxyphenylamino)-1-deoxy-D-ribulose 5-phosphate <=> Indoleglycerol phosphate. 1-(2-Carboxyphenylamino)-1-deoxy-D-ribulose 5-phosphate <=> Indoleglycerol phosphate + CO2 + H2O (R03508, EC 4.1.1.48). Catalysed by indole-3-glycerol phosphate synthase: trpC (N2K95_07560).
5. Indoleglycerol phosphate <=> L-Tryptophan. L-Serine + Indoleglycerol phosphate <=> L-Tryptophan + D-Glyceraldehyde 3-phosphate + H2O (R02722, EC 4.2.1.20). Catalysed by tryptophan synthase alpha chain: trpA (N2K95_07570); tryptophan synthase beta chain: trpB (N2K95_07565).

De novo pyrimidine biosynthesis, glutamine (+ PRPP) => UMP (module M00051, partly present):
1. L-Glutamine <=> Carbamoyl phosphate. 2 ATP + L-Glutamine + HCO3- + H2O <=> 2 ADP + Orthophosphate + L-Glutamate + Carbamoyl phosphate (R00575, EC 6.3.5.5). Catalysed by carbamoyl-phosphate synthase large subunit: carB (N2K95_09165); carbamoyl-phosphate synthase small subunit: carA (N2K95_09170).
2. Carbamoyl phosphate <=> N-Carbamoyl-L-aspartate. Carbamoyl phosphate + L-Aspartate <=> Orthophosphate + N-Carbamoyl-L-aspartate (R01397, EC 2.1.3.2). Catalysed by aspartate carbamoyltransferase catalytic subunit: N2K95_09185.
3. N-Carbamoyl-L-aspartate <=> (S)-Dihydroorotate. (S)-Dihydroorotate + H2O <=> N-Carbamoyl-L-aspartate (R01993, EC 3.5.2.3). Catalysed by dihydroorotase: N2K95_09180.
4. (S)-Dihydroorotate <=> Orotate. (S)-Dihydroorotate + Quinone <=> Orotate + Hydroquinone (R01868, EC 1.3.5.2). Catalysed by dihydroorotate dehydrogenase: N2K95_08905.
5. Orotate + 5-Phospho-alpha-D-ribose 1-diphosphate <=> Orotidine 5'-phosphate. Orotidine 5'-phosphate + Diphosphate <=> Orotate + 5-Phospho-alpha-D-ribose 1-diphosphate (R01870, EC 2.4.2.10). Catalysed by orotate phosphoribosyltransferase: pyrE (N2K95_00865).
6. Orotidine 5'-phosphate <=> UMP. Orotidine 5'-phosphate <=> UMP + CO2 (R00965, EC 4.1.1.23). Catalysed by orotidine-5'-phosphate decarboxylase: pyrF (N2K95_09160).

Glyoxylate cycle (module M00012, partly present):
1. Acetyl-CoA + Oxaloacetate <=> Citrate. Reaction R00351 (N2K95_12085, N2K95_05980), as in step 1 of module M00009.
2. Citrate <=> cis-Aconitate. Reaction R01325 (acnA), as in step 2 of module M00009.
3. cis-Aconitate <=> Isocitrate. Reaction R01900 (acnA), as in step 2 of module M00009.
4. Isocitrate <=> Glyoxylate. Isocitrate <=> Succinate + Glyoxylate (R00479, EC 4.1.3.1). Catalysed by isocitrate/methylisocitrate lyase: aceA.
5. Acetyl-CoA + Glyoxylate <=> (S)-Malate. (S)-Malate + CoA <=> Acetyl-CoA + H2O + Glyoxylate (R00472, EC 2.3.3.9). Catalysed by malate synthase: aceB (N2K95_01715), aceB (N2K95_15415).
6. (S)-Malate <=> Oxaloacetate. Reaction R00342. No gene is listed for this step.

Purine degradation, xanthine => urea (module M00546, partly present):
1. Xanthine <=> Urate. Reaction R02103 (N2K95_15575, N2K95_15570, N2K95_15565), as in step 7 of module M00958.
2. Urate <=> 5-Hydroxyisourate. Urate + Oxygen + H2O <=> 5-Hydroxyisourate + Hydrogen peroxide (R02106, EC 1.7.3.3). Catalysed by urate oxidase: pucL (N2K95_14695).
3. 5-Hydroxyisourate <=> 5-Hydroxy-2-oxo-4-ureido-2,5-dihydro-1H-imidazole-5-carboxylate. 5-Hydroxyisourate + H2O <=> 5-Hydroxy-2-oxo-4-ureido-2,5-dihydro-1H-imidazole-5-carboxylate (R06601, EC 3.5.2.17). Catalysed by 5-hydroxyisourate hydrolase: uraH (N2K95_14700).
4. 5-Hydroxy-2-oxo-4-ureido-2,5-dihydro-1H-imidazole-5-carboxylate <=> (S)-Allantoin. 5-Hydroxy-2-oxo-4-ureido-2,5-dihydro-1H-imidazole-5-carboxylate <=> (S)-Allantoin + CO2 (R06604, EC 4.1.1.97). Catalysed by 2-oxo-4-hydroxy-4-carboxy-5-ureidoimidazoline decarboxylase: uraD (N2K95_14705).
5. (S)-Allantoin <=> Allantoate. (S)-Allantoin + H2O <=> Allantoate (R02425, EC 3.5.2.5). Catalysed by allantoinase: allB (N2K95_14680).
6. Allantoate <=> Urea. Reaction R02422. No gene is listed for this step.

Trehalose biosynthesis, D-glucose-1P => trehalose (module M00565, partly present):
1. D-Glucose 1-phosphate <=> ADP-glucose. ATP + D-Glucose 1-phosphate <=> Diphosphate + ADP-glucose (R00948, EC 2.7.7.27). Catalysed by glucose-1-phosphate adenylyltransferase: N2K95_14065.
2. ADP-glucose <=> Amylose. Reaction R02421. No gene is listed for this step.
3. Amylose <=> Starch (R02110, EC 2.4.1.18). Catalysed by 1,4-alpha-glucan branching enzyme: glgB (N2K95_02490).
4. Starch <=> Maltodextrin. Starch + n H2O <=> (n+1) Maltodextrin (R11261, EC 3.2.1.68). Catalysed by isoamylase: glgX (N2K95_02470), glgX (N2K95_12475).
5. Maltodextrin <=> 1-alpha-D-[(1->4)-alpha-D-Glucosyl](n-1)-alpha-D-glucopyranoside (R01824, EC 5.4.99.15). Catalysed by (1->4)-alpha-D-glucan 1-alpha-D-glucosylmutase: treY (N2K95_12470).
6. 1-alpha-D-[(1->4)-alpha-D-Glucosyl](n-1)-alpha-D-glucopyranoside <=> alpha,alpha-Trehalose. 1-alpha-D-[(1->4)-alpha-D-Glucosyl](n-1)-alpha-D-glucopyranoside + H2O <=> alpha,alpha-Trehalose + Maltodextrin (R11256, EC 3.2.1.141). Catalysed by maltooligosyltrehalose trehalohydrolase: treZ (N2K95_12465).

ADP-LDmanHep biosynthesis, sedoheptulose-7P => ADP-LDmanHep (module M00064, partly present):
1. Sedoheptulose 7-phosphate <=> D-glycero-beta-D-manno-Heptose 7-phosphate (R05645, EC 5.3.1.28). Catalysed by D-sedoheptulose 7-phosphate isomerase: N2K95_15755.
2. D-glycero-beta-D-manno-Heptose 7-phosphate <=> D-glycero-beta-D-manno-Heptose 1,7-bisphosphate. ATP + D-glycero-beta-D-manno-Heptose 7-phosphate <=> ADP + D-glycero-beta-D-manno-Heptose 1,7-bisphosphate (R05646, EC 2.7.1.167). Catalysed by D-beta-D-heptose 7-phosphate kinase / D-beta-D-heptose 1-phosphate adenosyltransferase: N2K95_15760, rfaE2 (N2K95_15940).
3. D-glycero-beta-D-manno-Heptose 1,7-bisphosphate <=> D-glycero-beta-D-manno-Heptose 1-phosphate. D-glycero-beta-D-manno-Heptose 1,7-bisphosphate + H2O <=> D-glycero-beta-D-manno-Heptose 1-phosphate + Orthophosphate (R05647, EC 3.1.3.82). Catalysed by D-glycero-D-manno-heptose 1,7-bisphosphate phosphatase: N2K95_15735.
4. D-glycero-beta-D-manno-Heptose 1-phosphate <=> ADP-D-glycero-beta-D-manno-heptose. ATP + D-glycero-beta-D-manno-Heptose 1-phosphate <=> Diphosphate + ADP-D-glycero-beta-D-manno-heptose (R05644, EC 2.7.7.70). Catalysed by D-beta-D-heptose 7-phosphate kinase / D-beta-D-heptose 1-phosphate adenosyltransferase: N2K95_15760, rfaE2.
5. ADP-D-glycero-beta-D-manno-heptose <=> ADP-L-glycero-beta-D-manno-heptose. Reaction R05176. No gene is listed for this step.

Fatty acid biosynthesis, initiation (module M00082, partly present):
1. Acetyl-CoA <=> Malonyl-CoA. ATP + Acetyl-CoA + HCO3- <=> ADP + Orthophosphate + Malonyl-CoA (R00742, EC 6.4.1.2). Catalysed by acetyl-CoA/propionyl-CoA/long-chain acyl-CoA carboxylase, biotin carboxylase, biotin carboxyl carrier protein: N2K95_03225, N2K95_04905.
2. Malonyl-CoA <=> Malonyl-[acyl-carrier protein]. Malonyl-CoA + Acyl-carrier protein <=> CoA + Malonyl-[acyl-carrier protein] (R01626, EC 2.3.1.39). Catalysed by [acyl-carrier-protein] S-malonyltransferase: N2K95_10190.
3. From the substrate of step 1: Acetyl-CoA <=> Acetyl-[acyl-carrier protein]. Reaction R01624. No gene is listed for this step.
4. Acetyl-[acyl-carrier protein] + Malonyl-[acyl-carrier protein] <=> Acetoacetyl-[acp]. Acetyl-[acyl-carrier protein] + Malonyl-[acyl-carrier protein] <=> Acetoacetyl-[acp] + CO2 + Acyl-carrier protein (R04355, EC 2.3.1.179). Catalysed by 3-oxoacyl-[acyl-carrier-protein] synthase II: N2K95_01180, fabF (N2K95_10205).
* Alternative to steps 3-4: Acetyl-CoA + Malonyl-[acyl-carrier protein] <=> Acetoacetyl-[acp]. Acetyl-CoA + Malonyl-[acyl-carrier protein] <=> Acetoacetyl-[acp] + CoA + CO2 (R10707, EC 2.3.1.180). Catalysed by 3-oxoacyl-[acyl-carrier-protein] synthase III: N2K95_10195.

Molybdenum cofactor biosynthesis, GTP => molybdenum cofactor (module M00880, partly present):
1. GTP <=> (8S)-3',8-Cyclo-7,8-dihydroguanosine 5'-triphosphate. GTP + S-Adenosyl-L-methionine + Reduced acceptor <=> (8S)-3',8-Cyclo-7,8-dihydroguanosine 5'-triphosphate + 5'-Deoxyadenosine + L-Methionine + Acceptor (R09394, EC 4.1.99.22). Catalysed by GTP 3',8-cyclase: moaA (N2K95_05555).
2. (8S)-3',8-Cyclo-7,8-dihydroguanosine 5'-triphosphate <=> Precursor Z. (8S)-3',8-Cyclo-7,8-dihydroguanosine 5'-triphosphate + H2O <=> Precursor Z + Diphosphate (R11372, EC 4.6.1.17). Catalysed by cyclic pyranopterin monophosphate synthase: moaC (N2K95_05580).
3. Precursor Z <=> Molybdopterin. Precursor Z + 2 Thiocarboxy-[sulfur-carrier protein] <=> Molybdopterin + 2 Sulfur-carrier protein (R09395, EC 2.8.1.12). Catalysed by molybdopterin synthase catalytic subunit: N2K95_05590.
4. Molybdopterin <=> Adenylated molybdopterin. Reaction R09726. No gene is listed for this step.
5. Adenylated molybdopterin <=> Molybdoenzyme molybdenum cofactor. Adenylated molybdopterin + Molybdate <=> Molybdoenzyme molybdenum cofactor + AMP + H2O (R09735, EC 2.10.1.1). Catalysed by molybdopterin molybdotransferase: N2K95_02905, N2K95_05575.

Phenylalanine biosynthesis, chorismate => phenylpyruvate => phenylalanine (module M00024, partly present):
1. Chorismate <=> Prephenate (R01715, EC 5.4.99.5). Catalysed by chorismate mutase: N2K95_11715.
2. Prephenate <=> Phenylpyruvate. Prephenate <=> Phenylpyruvate + H2O + CO2 (R01373, EC 4.2.1.51). Catalysed by prephenate dehydratase: pheA (N2K95_00380).
3. Phenylpyruvate <=> L-Phenylalanine. L-Phenylalanine + 2-Oxoglutarate <=> Phenylpyruvate + L-Glutamate (R00694, EC 2.6.1.1, 2.6.1.9). Catalysed by aspartate aminotransferase: N2K95_12825; histidinol-phosphate aminotransferase: N2K95_05710, N2K95_15495.

Tyrosine biosynthesis, chorismate => HPP => tyrosine (module M00025, partly present):
1. Chorismate <=> Prephenate. Reaction R01715 (N2K95_11715), as in step 1 of module M00024.
2. Prephenate <=> 3-(4-Hydroxyphenyl)pyruvate. Prephenate + NAD+ <=> 3-(4-Hydroxyphenyl)pyruvate + CO2 + NADH + H+ (R01728, EC 1.3.1.12). Catalysed by prephenate dehydrogenase: N2K95_06045.
3. 3-(4-Hydroxyphenyl)pyruvate <=> L-Tyrosine. L-Tyrosine + 2-Oxoglutarate <=> 3-(4-Hydroxyphenyl)pyruvate + L-Glutamate (R00734, EC 2.6.1.1, 2.6.1.9). Catalysed by aspartate aminotransferase: N2K95_12825; histidinol-phosphate aminotransferase: N2K95_05710, N2K95_15495.

Histidine degradation, histidine => N-formiminoglutamate => glutamate (module M00045, partly present):
1. L-Histidine <=> Urocanate. L-Histidine <=> Urocanate + Ammonia (R01168, EC 4.3.1.3). Catalysed by histidine ammonia-lyase: hutH (N2K95_05080).
2. Urocanate <=> 4-Imidazolone-5-propanoate. 4-Imidazolone-5-propanoate <=> Urocanate + H2O (R02914, EC 4.2.1.49). Catalysed by urocanate hydratase: N2K95_05090.
3. 4-Imidazolone-5-propanoate <=> N-Formimino-L-glutamate. 4-Imidazolone-5-propanoate + H2O <=> N-Formimino-L-glutamate (R02288, EC 3.5.2.7). Catalysed by imidazolonepropionase: hutI (N2K95_05105).
4. N-Formimino-L-glutamate <=> N-Formyl-L-glutamate. Reaction R02286. No gene is listed for this step.
5. N-Formyl-L-glutamate <=> L-Glutamate. Reaction R00525. No gene is listed for this step.

Isoleucine biosynthesis, pyruvate => 2-oxobutanoate (module M00535, partly present):
1. Pyruvate <=> (R)-2-Methylmalate. Reaction R07399. No gene is listed for this step.
2. (R)-2-Methylmalate <=> 2-Methylmaleate. (R)-2-Methylmalate <=> 2-Methylmaleate + H2O (R03896, EC 4.2.1.35). Catalysed by 3-isopropylmalate/(R)-2-methylmalate dehydratase large subunit: leuC; 3-isopropylmalate/(R)-2-methylmalate dehydratase small subunit: leuD.
3. 2-Methylmaleate <=> D-erythro-3-Methylmalate. 2-Methylmaleate + H2O <=> D-erythro-3-Methylmalate (R03898, EC 4.2.1.35). Catalysed by 3-isopropylmalate/(R)-2-methylmalate dehydratase large subunit: leuC; 3-isopropylmalate/(R)-2-methylmalate dehydratase small subunit: leuD.
4. D-erythro-3-Methylmalate <=> 2-Oxobutanoate. 2-Oxobutanoate + CO2 + NADH + H+ <=> D-erythro-3-Methylmalate + NAD+ (R00994, EC 1.1.1.85). Catalysed by 3-isopropylmalate dehydrogenase: N2K95_10690.

Guanine ribonucleotide degradation, GMP => Urate (module M00959, partly present):
1. GMP <=> Guanosine. GMP + H2O <=> Guanosine + Orthophosphate (R01227, EC 3.1.3.5). Catalysed by 5'-nucleotidase: N2K95_00875.
2. Guanosine <=> Guanine. Guanosine + Orthophosphate <=> Guanine + alpha-D-Ribose 1-phosphate (R02147, EC 2.4.2.1). Catalysed by purine-nucleoside phosphorylase: N2K95_04890; purine-nucleoside/S-methyl-5'-thioadenosine phosphorylase / adenosine deaminase: pgeF.
3. Guanine <=> Xanthine. Reaction R01676. No gene is listed for this step.
4. Xanthine <=> Urate. Reaction R02103 (N2K95_15575, N2K95_15570, N2K95_15565), as in step 7 of module M00958.

Galactofuranan biosynthesis, decaprenyl phosphate + UDP-GlcNAc (+ dTDP-Rha/UDP-Galf) => GL-5 (module M00888, partly present):
1. Decaprenol phosphate + UDP-N-acetyl-D-glucosamine <=> GlcNAc-pyrophosphoryldecaprenol. Reaction R12075. No gene is listed for this step.
2. GlcNAc-pyrophosphoryldecaprenol + dTDP-L-rhamnose <=> Rhamnosyl-N-acetyl-glucosaminyl-decaprenyl diphosphate. Reaction R12077. No gene is listed for this step.
3. Rhamnosyl-N-acetyl-glucosaminyl-decaprenyl diphosphate + UDP-alpha-D-galactofuranose <=> Glycolipid 3. UDP-alpha-D-galactofuranose + Rhamnosyl-N-acetyl-glucosaminyl-decaprenyl diphosphate <=> UDP + Glycolipid 3 (R12078, EC 2.4.1.287). Catalysed by rhamnopyranosyl-N-acetylglucosaminyl-diphospho-decaprenol beta-1,3/1,4-galactofuranosyltransferase: N2K95_11105.
4. Glycolipid 3 <=> Glycolipid 4. UDP-alpha-D-galactofuranose + Glycolipid 3 <=> UDP + Glycolipid 4 (R12079, EC 2.4.1.287). Catalysed by rhamnopyranosyl-N-acetylglucosaminyl-diphospho-decaprenol beta-1,3/1,4-galactofuranosyltransferase: N2K95_11105.
5. Glycolipid 4 <=> Glycolipid 5. UDP-alpha-D-galactofuranose + Glycolipid 4 <=> UDP + Glycolipid 5 (R12080, EC 2.4.1.288). Catalysed by galactofuranosylgalactofuranosylrhamnosyl-N-acetylglucosaminyl-diphospho-decaprenol beta-1,5/1,6-galactofuranosyltransferase: N2K95_11575.

Dissimilatory nitrate reduction, nitrate => ammonia (module M00530, partly present):
1. Nitrate <=> Nitrite. Nitrite + Acceptor + H2O <=> Nitrate + Reduced acceptor (R00798, EC 1.7.99.-). Catalysed by nitrate reductase / nitrite oxidoreductase, alpha subunit: N2K95_13475; nitrate reductase / nitrite oxidoreductase, beta subunit: narH (N2K95_13470); nitrate reductase gamma subunit: narI (N2K95_13460). Alternatively: Nitrate + Hydroquinone <=> Nitrite + Quinone + H2O (R09497, EC 1.7.5.1). Catalysed by nitrate reductase / nitrite oxidoreductase, alpha subunit: N2K95_13475; nitrate reductase / nitrite oxidoreductase, beta subunit: narH; nitrate reductase gamma subunit: narI.
2. Nitrite <=> Ammonia. Reaction R00787 or R05712. No gene is listed for this step.

Glycogen degradation, glycogen => glucose-6P (module M00855, partly present):
1. Starch <=> D-Glucose 1-phosphate. Starch + Orthophosphate <=> Amylose + D-Glucose 1-phosphate (R02111, EC 2.4.1.1). Catalysed by glycogen phosphorylase: glgP (N2K95_02475); 4-alpha-glucanotransferase: malQ (N2K95_14380).
2. D-Glucose 1-phosphate <=> D-Glucose 6-phosphate (R08639, EC 5.4.2.2). Catalysed by phosphoglucomutase: pgm.

GDP-DDmanHep biosynthesis, sedoheptulose-7P => GDP-DDmanHep (module M01028, partly present):
1. Sedoheptulose 7-phosphate <=> D-glycero-alpha-D-manno-Heptose 7-phosphate (R09769, EC 5.3.1.28). Catalysed by D-sedoheptulose 7-phosphate isomerase: N2K95_15755.
2. D-glycero-alpha-D-manno-Heptose 7-phosphate <=> D-glycero-alpha-D-manno-Heptose 1,7-bisphosphate. Reaction R09770. No gene is listed for this step.
3. D-glycero-alpha-D-manno-Heptose 1,7-bisphosphate <=> D-glycero-alpha-D-manno-Heptose 1-phosphate. D-glycero-alpha-D-manno-Heptose 1,7-bisphosphate + H2O <=> D-glycero-alpha-D-manno-Heptose 1-phosphate + Orthophosphate (R09771, EC 3.1.3.83). Catalysed by D-glycero-D-manno-heptose 1,7-bisphosphate phosphatase: N2K95_15735.
4. D-glycero-alpha-D-manno-Heptose 1-phosphate <=> GDP-D-glycero-alpha-D-manno-heptose. Reaction R09772. No gene is listed for this step.

Further reactions:
* Acetoacetyl-[acp] <=> (3R)-3-Hydroxybutanoyl-[acyl-carrier protein]. (3R)-3-Hydroxybutanoyl-[acyl-carrier protein] + NADP+ <=> Acetoacetyl-[acp] + NADPH + H+ (R04533, EC 1.1.1.100). Catalysed by 3-oxoacyl-[acyl-carrier protein] reductase: N2K95_01170, N2K95_02720, N2K95_08480, N2K95_08570, N2K95_10240, fabG (N2K95_11230), N2K95_15095.
* Butyryl-[acp] + Malonyl-[acyl-carrier protein] <=> 3-Oxohexanoyl-[acp]. Butyryl-[acp] + Malonyl-[acyl-carrier protein] <=> 3-Oxohexanoyl-[acp] + CO2 + Acyl-carrier protein (R04952, EC 2.3.1.179). Catalysed by 3-oxoacyl-[acyl-carrier-protein] synthase II: N2K95_01180, fabF.
* 3-Oxohexanoyl-[acp] <=> (3R)-3-Hydroxyhexanoyl-[acyl-carrier protein]. (3R)-3-Hydroxyhexanoyl-[acyl-carrier protein] + NADP+ <=> 3-Oxohexanoyl-[acp] + NADPH + H+ (R04953, EC 1.1.1.100). Catalysed by 3-oxoacyl-[acyl-carrier protein] reductase: N2K95_01170, N2K95_02720, N2K95_08480, N2K95_08570, N2K95_10240, fabG, N2K95_15095.
* Hexanoyl-[acp] + Malonyl-[acyl-carrier protein] <=> 3-Oxooctanoyl-[acp]. Hexanoyl-[acp] + Malonyl-[acyl-carrier protein] <=> 3-Oxooctanoyl-[acp] + CO2 + Acyl-carrier protein (R04957, EC 2.3.1.179). Catalysed by 3-oxoacyl-[acyl-carrier-protein] synthase II: N2K95_01180, fabF.
* 3-Oxooctanoyl-[acp] <=> (3R)-3-Hydroxyoctanoyl-[acyl-carrier protein]. (3R)-3-Hydroxyoctanoyl-[acyl-carrier protein] + NADP+ <=> 3-Oxooctanoyl-[acp] + NADPH + H+ (R04536, EC 1.1.1.100). Catalysed by 3-oxoacyl-[acyl-carrier protein] reductase: N2K95_01170, N2K95_02720, N2K95_08480, N2K95_08570, N2K95_10240, fabG, N2K95_15095.
* Octanoyl-[acp] + Malonyl-[acyl-carrier protein] <=> 3-Oxodecanoyl-[acp]. Octanoyl-[acp] + Malonyl-[acyl-carrier protein] <=> 3-Oxodecanoyl-[acp] + CO2 + Acyl-carrier protein (R04960, EC 2.3.1.179). Catalysed by 3-oxoacyl-[acyl-carrier-protein] synthase II: N2K95_01180, fabF.
* 3-Oxodecanoyl-[acp] <=> (3R)-3-Hydroxydecanoyl-[acyl-carrier protein]. (3R)-3-Hydroxydecanoyl-[acyl-carrier protein] + NADP+ <=> 3-Oxodecanoyl-[acp] + NADPH (R04534, EC 1.1.1.100). Catalysed by 3-oxoacyl-[acyl-carrier protein] reductase: N2K95_01170, N2K95_02720, N2K95_08480, N2K95_08570, N2K95_10240, fabG, N2K95_15095.
* Decanoyl-[acp] + Malonyl-[acyl-carrier protein] <=> 3-Oxododecanoyl-[acp]. Decanoyl-[acp] + Malonyl-[acyl-carrier protein] <=> 3-Oxododecanoyl-[acp] + CO2 + Acyl-carrier protein (R04963, EC 2.3.1.179). Catalysed by 3-oxoacyl-[acyl-carrier-protein] synthase II: N2K95_01180, fabF.
* 3-Oxododecanoyl-[acp] <=> (3R)-3-Hydroxydodecanoyl-[acyl-carrier protein]. (3R)-3-Hydroxydodecanoyl-[acyl-carrier protein] + NADP+ <=> 3-Oxododecanoyl-[acp] + NADPH + H+ (R04964, EC 1.1.1.100). Catalysed by 3-oxoacyl-[acyl-carrier protein] reductase: N2K95_01170, N2K95_02720, N2K95_08480, N2K95_08570, N2K95_10240, fabG, N2K95_15095.
* Dodecanoyl-[acyl-carrier protein] + Malonyl-[acyl-carrier protein] <=> 3-Oxotetradecanoyl-[acp]. Dodecanoyl-[acyl-carrier protein] + Malonyl-[acyl-carrier protein] <=> 3-Oxotetradecanoyl-[acp] + CO2 + Acyl-carrier protein (R04726, EC 2.3.1.179). Catalysed by 3-oxoacyl-[acyl-carrier-protein] synthase II: N2K95_01180, fabF.
* 3-Oxotetradecanoyl-[acp] <=> (3R)-3-Hydroxytetradecanoyl-[acyl-carrier protein]. (3R)-3-Hydroxytetradecanoyl-[acyl-carrier protein] + NADP+ <=> 3-Oxotetradecanoyl-[acp] + NADPH + H+ (R04566, EC 1.1.1.100). Catalysed by 3-oxoacyl-[acyl-carrier protein] reductase: N2K95_01170, N2K95_02720, N2K95_08480, N2K95_08570, N2K95_10240, fabG, N2K95_15095.
* Tetradecanoyl-[acp] + Malonyl-[acyl-carrier protein] <=> 3-Oxohexadecanoyl-[acp]. Tetradecanoyl-[acp] + Malonyl-[acyl-carrier protein] <=> 3-Oxohexadecanoyl-[acp] + CO2 + Acyl-carrier protein (R04968, EC 2.3.1.179). Catalysed by 3-oxoacyl-[acyl-carrier-protein] synthase II: N2K95_01180, fabF.
* 3-Oxohexadecanoyl-[acp] <=> (3R)-3-Hydroxypalmitoyl-[acyl-carrier protein]. (3R)-3-Hydroxypalmitoyl-[acyl-carrier protein] + NADP+ <=> 3-Oxohexadecanoyl-[acp] + NADPH + H+ (R04543, EC 1.1.1.100). Catalysed by 3-oxoacyl-[acyl-carrier protein] reductase: N2K95_01170, N2K95_02720, N2K95_08480, N2K95_08570, N2K95_10240, fabG, N2K95_15095.
* 3-Hydroxypropionyl-CoA <=> Propenoyl-CoA. 3-Hydroxypropionyl-CoA <=> Propenoyl-CoA + H2O (R03045, EC 4.2.1.17). Catalysed by enoyl-CoA hydratase: N2K95_11345.
* Propanoyl-CoA <=> (S)-Methylmalonyl-CoA. ATP + Propanoyl-CoA + HCO3- <=> ADP + Orthophosphate + (S)-Methylmalonyl-CoA (R01859, EC 6.4.1.3). Catalysed by acetyl-CoA/propionyl-CoA/long-chain acyl-CoA carboxylase, biotin carboxylase, biotin carboxyl carrier protein: N2K95_03225, N2K95_04905; propionyl-CoA/long-chain acyl-CoA carboxylase carboxyl transferase subunit: N2K95_04935; acyl-CoA carboxylase epsilon subunit: N2K95_04930.
* Catechol <=> 2-Hydroxymuconate semialdehyde. Catechol + Oxygen <=> 2-Hydroxymuconate semialdehyde (R00816, EC 1.13.11.2). Catalysed by catechol 2,3-dioxygenase: N2K95_10305.
* 2-Hydroxymuconate <=> gamma-Oxalocrotonate (R03966, EC 5.3.2.6). Catalysed by 4-oxalocrotonate tautomerase: N2K95_07280.
* 4-Methylcatechol <=> 2-Hydroxy-5-methyl-cis,cis-muconic semialdehyde. 4-Methylcatechol + Oxygen <=> 2-Hydroxy-5-methyl-cis,cis-muconic semialdehyde (R05295, EC 1.13.11.2). Catalysed by catechol 2,3-dioxygenase: N2K95_10305.
* 2-Hydroxy-5-methyl-cis,cis-muconate <=> 2-Oxo-5-methyl-cis-muconate (R05389, EC 5.3.2.6). Catalysed by 4-oxalocrotonate tautomerase: N2K95_07280.
* OPC8-CoA <=> trans-2-Enoyl-OPC8-CoA. OPC8-CoA + FAD <=> trans-2-Enoyl-OPC8-CoA + FADH2 (R07888, EC 1.3.3.6). Catalysed by acyl-CoA oxidase: N2K95_08555.
* 3-Oxo-OPC8-CoA <=> OPC6-CoA. OPC6-CoA + Acetyl-CoA <=> CoA + 3-Oxo-OPC8-CoA (R07891, EC 2.3.1.16). Catalysed by acetyl-CoA acyltransferase: N2K95_06920, N2K95_06710.
* OPC6-CoA <=> trans-2-Enoyl-OPC6-CoA. OPC6-CoA + FAD <=> trans-2-Enoyl-OPC6-CoA + FADH2 (R07892, EC 1.3.3.6). Catalysed by acyl-CoA oxidase: N2K95_08555.
* 3-Oxo-OPC6-CoA <=> OPC4-CoA. OPC4-CoA + Acetyl-CoA <=> CoA + 3-Oxo-OPC6-CoA (R07895, EC 2.3.1.16). Catalysed by acetyl-CoA acyltransferase: N2K95_06920, N2K95_06710.
* OPC4-CoA <=> trans-2-Enoyl-OPC4-CoA. OPC4-CoA + FAD <=> trans-2-Enoyl-OPC4-CoA + FADH2 (R07896, EC 1.3.3.6). Catalysed by acyl-CoA oxidase: N2K95_08555.
* 3-Oxo-OPC4-CoA <=> (+)-7-Isojasmonic acid CoA. (+)-7-Isojasmonic acid CoA + Acetyl-CoA <=> CoA + 3-Oxo-OPC4-CoA (R07899, EC 2.3.1.16). Catalysed by acetyl-CoA acyltransferase: N2K95_06920, N2K95_06710.
* Pyruvate <=> Oxaloacetate. ATP + Pyruvate + HCO3- <=> ADP + Orthophosphate + Oxaloacetate (R00344, EC 6.4.1.1). Catalysed by pyruvate carboxylase: N2K95_06120.
* 2-Oxoglutarate <=> L-Glutamate. L-Glutamate + NADP+ + H2O <=> 2-Oxoglutarate + Ammonia + NADPH + H+ (R00248, EC 1.4.1.13, 1.4.1.4). Catalysed by glutamate dehydrogenase (NADP+): gdhA (N2K95_13570); glutamate synthase (NADPH) large chain: gltB (N2K95_07580); glutamate synthase (NADPH) small chain: N2K95_07585.
* D-Erythrose 4-phosphate + Glycerone phosphate <=> Sedoheptulose 1,7-bisphosphate. Sedoheptulose 1,7-bisphosphate <=> Glycerone phosphate + D-Erythrose 4-phosphate (R01829, EC 4.1.2.13). Catalysed by fructose-bisphosphate aldolase, class II: N2K95_00850, fbaA.
* 5'-Methylthioadenosine <=> S-Methyl-5-thio-D-ribose 1-phosphate. 5'-Methylthioadenosine + Orthophosphate <=> Adenine + S-Methyl-5-thio-D-ribose 1-phosphate (R01402, EC 2.4.2.28). Catalysed by purine-nucleoside/S-methyl-5'-thioadenosine phosphorylase / adenosine deaminase: pgeF.
* Uroporphyrinogen III <=> Precorrin 2. 2 S-Adenosyl-L-methionine + Uroporphyrinogen III <=> 2 S-Adenosyl-L-homocysteine + Precorrin 2 (R03194, EC 2.1.1.107). Catalysed by uroporphyrinogen III methyltransferase / synthase: N2K95_11890.
* Dolichyl phosphate D-mannose + [Protein]-L-serine <=> (Man)1 (Ser/Thr)1. Dolichyl phosphate D-mannose + [Protein]-L-serine <=> Dolichyl phosphate + G13027 (R07620, EC 2.4.1.109). Catalysed by dolichyl-phosphate-mannose-protein mannosyltransferase: N2K95_04535.
